Pentose and glucuronate interconversions in Helicobacter felis (strain ATCC 49179 / NCTC 12436 / CS1)
Subsystem of Path2Models BMID000000141583, a genome-scale metabolic model of Helicobacter felis (strain ATCC 49179 / NCTC 12436 / CS1). It holds 3 reactions and 4 genes.
The model assigns no subsystems; reactions are grouped by the KEGG pathway of their KEGG reaction, so a group may be only a fragment of its pathway. Arrows are two-way because the pipeline did not curate directions.

1. D-Ribulose-5-phosphate 3-epimerase, EC 5.1.3.1
   D-xylulose 5-phosphate(2-) <=> D-ribulose 5-phosphate(2-)  (intracellular)
   Genes: rpe [HFELIS_14490] or MetaCyc_GHMC_1455_MONOMER
   KEGG R01529

2. UTP:alpha-D-glucose-1-phosphate uridylyltransferase, EC 2.7.7.9
   H(+) + diphosphate(3-) + UDP-D-glucose(2-) <=> H(+) + UTP (3-) + alpha-D-glucose 1-phosphate(2-)  (intracellular)
   Genes: galU [HFELIS_14010] or MetaCyc_GHMC_1407_MONOMER
   KEGG R00289

3. UDP-glucose:NAD+ 6-oxidoreductase, EC 1.1.1.22
   H2O + UDP-D-glucose(2-) + 2 NAD(+) <=> 3 H(+) + 2 NADH(2-) + UDP-alpha-D-glucuronate(3-)  (intracellular)
   KEGG R00286

Genes: rpe, MetaCyc_GHMC_1455_MONOMER, galU, MetaCyc_GHMC_1407_MONOMER